Pantothenate and CoA biosynthesis in Mitsuokella multacida DSM 20544
Subsystem of . (ModelSEED/MicrobiomeNotebooks), a genome-scale metabolic model of Mitsuokella multacida DSM 20544. It holds 13 reactions and 8 genes.
The model file names no subsystems; reactions are grouped by the subsystem or pathway that their identifiers have in BiGG, VMH, KEGG or MetaCyc, so a group may be only a fragment of its pathway.

1. CoA:apo-[acyl-carrier-protein] pantetheinephosphotransferase (rxn06023_c0), EC 2.7.8.-, 2.7.8.7
   CoA + apo-ACP <-> Adenosine 3-5-bisphosphate + ACP  (cytosol)
   Genes: JACGKO_05260

2. ATP:pantothenate 4'-phosphotransferase (rxn12510_c0), EC 2.7.1.33
   ATP + PAN -> ADP + H+ + 4-phosphopantothenate  (cytosol)
   Genes: JACGKO_09595

3. (R)-4'-Phosphopantothenate:L-cysteine ligase (rxn09177_c0), EC 6.3.2.5
   CTP + L-Cysteine + 4-phosphopantothenate -> PPi + CMP + 2 H+ + (R)-4'-Phosphopantothenoyl-L-cysteine  (cytosol)
   Genes: JACGKO_06540

4. N-[(R)-4'-Phosphopantothenoyl]-L-cysteine carboxy-lyase (rxn02341_c0), EC 4.1.1.36
   H+ + (R)-4'-Phosphopantothenoyl-L-cysteine -> CO2 + Phosphopantetheine  (cytosol)
   Genes: JACGKO_06540

5. ATP:pantetheine-4'-phosphate adenylyltransferase (rxn02175_c0), EC 2.7.7.3
   ATP + Phosphopantetheine -> PPi + Dephospho-CoA  (cytosol)
   Genes: JACGKO_02865

6. ATP:dephospho-CoA 3'-phosphotransferase (rxn00100_c0), EC 2.7.1.24
   ATP + Dephospho-CoA -> ADP + CoA + H+  (cytosol)
   Genes: JACGKO_05380

7. (R)-4'-Phosphopantothenate:L-cysteine ligase (rxn12512_c0), EC 6.3.2.5, 6.3.2.51
   ATP + L-Cysteine + 4-phosphopantothenate -> PPi + AMP + 2 H+ + (R)-4'-Phosphopantothenoyl-L-cysteine  (cytosol)
   Genes: JACGKO_06540

8. ATP:pantothenate 4'-phosphotransferase (rxn03047_c0), EC 2.7.1.33
   ATP + N-Pantothenoylcysteine -> ADP + H+ + (R)-4'-Phosphopantothenoyl-L-cysteine  (cytosol)
   Genes: JACGKO_09595

9. (R)-Pantoate:NADP+ 2-oxidoreductase (rxn01790_c0), EC 1.1.1.169
   NADP + Pantoate <-> NADPH + H+ + 2-Dehydropantoate  (cytosol)
   Genes: JACGKO_04320 or JACGKO_08730

10. ATP:pantothenate 4'-phosphotransferase (rxn02128_c0), EC 2.7.1.33, 2.7.1.34
   ATP + Pantetheine -> ADP + H+ + Phosphopantetheine  (cytosol)
   Genes: JACGKO_09595

11. 2,3-Dihydroxy-3-methylbutanoate:NADP+ oxidoreductase (isomerizing) (rxn02186_c0), EC 1.1.1.86
   NADPH + H+ + ALCTT <-> NADP + 2,3-Dihydroxy-isovalerate  (cytosol)
   Genes: JACGKO_04320 or JACGKO_04320

12. 2,3-Dihydroxy-3-methylbutanoate hydro-lyase (rxn00898_c0), EC 4.2.1.9
   2,3-Dihydroxy-isovalerate -> H2O + 3-Methyl-2-oxobutanoate  (cytosol)
   Genes: JACGKO_05745

13. 5,10-Methylenetetrahydrofolate:3-methyl-2-oxobutanoate hydroxymethyltransferase (rxn00912_c0), EC 2.1.2.11
   H2O + 3-Methyl-2-oxobutanoate + 5-10-Methylenetetrahydrofolate -> Tetrahydrofolate + 2-Dehydropantoate  (cytosol)